Shigellosis - Klebsiella pneumoniae subsp. rhinoscleromatis SB3432
KEGG pathway kpr05131
Organism: Klebsiella pneumoniae subsp. rhinoscleromatis SB3432 (Prokaryotes > Bacteria > Enterobacteria > Klebsiella)
Derived from the reference map by orthology, which does not show that the pathway is active here.
Class: Human Diseases > Infectious disease: bacterial

[Genes]
- unnamed protein product (KPR_1300): highly similar to putative fimbrial-like protein from Klebsiella pneumoniae subsp. pneumoniae strain ATCC 700721 - MGH 78578 (tr|A6TCS5) [K07345]
- unnamed protein product (KPR_1307): weakly similar to type-1 fimbrial protein subunit from Serratia marcescens (sp|P22595). The putative protein encoded by this gene belongs to the fimbrial protein family PF00419, according to PFAM [K07345]
- fimA (KPR_1742): highly similar to fimbrial subunit type 1 from Klebsiella pneumoniae (sp|P12903) [K07345]
- mrkA (KPR_1749): highly similar to fimbrial subunit type 3 from Klebsiella pneumoniae (sp|P12267) [K07345]
- unnamed protein product (KPR_2574): highly similar to putative fimbrial-like protein from Klebsiella pneumoniae NTUH-K2044 (tr|C4X8C2) [K07345]
